2676753.3 (emmamglass/Gardnerella_Pangenome): Aminobenzoate degradation
Organism: Bifidobacteriaceae bacterium NR043
3 reactions and 3 genes.
The model file names no subsystems; reactions are grouped by the subsystem or pathway that their identifiers have in BiGG, VMH, KEGG or MetaCyc, so a group may be only a fragment of its pathway.
Identifiers like vei:Veis_0353 are KEGG genes, often of other species, which seem to stand in for this genome's matching genes.

reaction | equation | compartment | EC | gene rule | PMID
Acylamide aminohydrolase | Benzamide + H2O => Benzoate + NH3 | cytosol | 3.5.1.4 | vei:Veis_0353 or lagg:B0E33_10030 | -
nitrosobenzene:NADP+ oxidoreductase | Nitrobenzol + NADPH + H+ <=> Nitrosobenzene + H2O + NADP | cytosol | 1.7.1.- | ag:AAK26512 | -
hydroxylaminobenzene:NADP+ oxidoreductase | NADPH + H+ + Nitrosobenzene <=> N-Hydroxyarylamine + NADP | cytosol | 1.7.1.- | ag:AAK26512 | -